# Microbial metabolism in diverse environments - Daucus carota (carrot) (part 2 of 2)
KEGG pathway dcr01120
Organism: Daucus carota (carrot) (Eukaryotes > Plants > Eudicots > Parsley family)
Genes are placed on KEGG's reference pathway by orthology. The organism may not use every step.

Further reactions
  L-Glutamyl-tRNA(Glu) <=> (S)-4-Amino-5-oxopentanoate. L-Glutamyl-tRNA(Glu) + NADPH + H+ <=> (S)-4-Amino-5-oxopentanoate + tRNA(Glu) + NADP+ (R04109, EC 1.2.1.70). Catalysed by glutamyl-tRNA reductase: 108203150, 108215322, 108227375.
  (S)-4-Amino-5-oxopentanoate <=> 5-Aminolevulinate. 5-Aminolevulinate <=> (S)-4-Amino-5-oxopentanoate (R02272, EC 5.4.3.8). Catalysed by glutamate-1-semialdehyde 2,1-aminomutase: 108228023, 108228193.
  5-Aminolevulinate <=> Porphobilinogen. 2 5-Aminolevulinate <=> Porphobilinogen + 2 H2O (R00036, EC 4.2.1.24). Catalysed by porphobilinogen synthase: 108224051.
  Porphobilinogen <=> Hydroxymethylbilane. 4 Porphobilinogen + H2O <=> Hydroxymethylbilane + 4 Ammonia (R00084, EC 2.5.1.61). Catalysed by hydroxymethylbilane synthase: 108219287.
  Hydroxymethylbilane <=> Uroporphyrinogen III. Hydroxymethylbilane <=> Uroporphyrinogen III + H2O (R03165, EC 4.2.1.75). Catalysed by uroporphyrinogen-III synthase: 108223783.
  Uroporphyrinogen III <=> Precorrin 2. 2 S-Adenosyl-L-methionine + Uroporphyrinogen III <=> 2 S-Adenosyl-L-homocysteine + Precorrin 2 (R03194, EC 2.1.1.107). Catalysed by uroporphyrin-III C-methyltransferase: 108210103, 108216306.
  Isocitrate <=> Glyoxylate. Isocitrate <=> Succinate + Glyoxylate (R00479, EC 4.1.3.1). Catalysed by isocitrate/methylisocitrate lyase: 108215541, 108223341, 108226213.
  Isocitrate <=> 2-Oxoglutarate. Isocitrate + NAD+ <=> 2-Oxoglutarate + CO2 + NADH + H+ (R00709, EC 1.1.1.41). Catalysed by isocitrate dehydrogenase (NAD+): 108199989, 108205887, 108210795, 108219271, 108228086.
  3-Phospho-D-glycerate <=> 3-Phosphonooxypyruvate. 3-Phospho-D-glycerate + NAD+ <=> 3-Phosphonooxypyruvate + NADH + H+ (R01513, EC 1.1.1.95). Catalysed by D-3-phosphoglycerate dehydrogenase / 2-oxoglutarate reductase: 108224479, 108225728.
  D-Glyceraldehyde 3-phosphate <=> 3-Phospho-D-glycerate. D-Glyceraldehyde 3-phosphate + NADP+ + H2O <=> 3-Phospho-D-glycerate + NADPH + H+ (R01058, EC 1.2.1.9). Catalysed by glyceraldehyde-3-phosphate dehydrogenase (NADP+): 108219884.
  D-Fructose 6-phosphate <=> D-Fructose 1,6-bisphosphate. Diphosphate + D-Fructose 6-phosphate <=> Orthophosphate + D-Fructose 1,6-bisphosphate (R00764, EC 2.7.1.90). Catalysed by diphosphate-dependent phosphofructokinase: 108199700, 108203133, 108215748, 108215845, 108223602.
  D-Ribose 5-phosphate <=> 5-Phospho-alpha-D-ribose 1-diphosphate. ATP + D-Ribose 5-phosphate <=> AMP + 5-Phospho-alpha-D-ribose 1-diphosphate (R01049, EC 2.7.6.1). Catalysed by ribose-phosphate pyrophosphokinase: 108206173, 108219034.
  L-Pipecolate <=> (S)-2,3,4,5-Tetrahydropyridine-2-carboxylate. L-Pipecolate + Oxygen <=> (S)-2,3,4,5-Tetrahydropyridine-2-carboxylate + Hydrogen peroxide (R02204, EC 1.5.3.7). Catalysed by sarcosine oxidase / L-pipecolate oxidase: 108209323.
  L-2-Aminoadipate 6-semialdehyde <=> L-2-Aminoadipate. L-2-Aminoadipate 6-semialdehyde + NAD+ + H2O <=> L-2-Aminoadipate + NADH + H+ (R03102, EC 1.2.1.31). Catalysed by aldehyde dehydrogenase family 7 member A1: 108228021.
  L-2-Aminoadipate 6-semialdehyde <=> L-2-Aminoadipate. L-2-Aminoadipate 6-semialdehyde + NADP+ + H2O <=> L-2-Aminoadipate + NADPH + H+ (R03103, EC 1.2.1.31). Catalysed by aldehyde dehydrogenase family 7 member A1: 108228021.
  L-Serine <=> O-Acetyl-L-serine. L-Serine + Acetyl-CoA <=> O-Acetyl-L-serine + CoA (R00586, EC 2.3.1.30). Catalysed by serine O-acetyltransferase: 108192496, 108213044, 108219405, 108221073.
  Hydrogen sulfide + O-Acetyl-L-serine <=> Acetate + L-Cysteine. O-Acetyl-L-serine + Hydrogen sulfide <=> L-Cysteine + Acetate (R00897, EC 2.5.1.47). Catalysed by cysteine synthase: 108193138, 108199294, 108200579, 108203065, 108209277, 108209278, 108223126; L-3-cyanoalanine synthase/ cysteine synthase: 108210215.
  L-Serine <=> 5,10-Methylenetetrahydromethanopterin. L-Serine + 5,6,7,8-Tetrahydromethanopterin <=> 5,10-Methylenetetrahydromethanopterin + Glycine + H2O (R09099, EC 2.1.2.1). Catalysed by glycine hydroxymethyltransferase: 108193876, 108196459, 108203690, 108204590, 108209298, 108209512, 108219201, 135146744.
  2-Phospho-D-glycerate <=> 3-Phospho-D-glycerate (R01518, EC 5.4.2.11, 5.4.2.12). Catalysed by 2,3-bisphosphoglycerate-dependent phosphoglycerate mutase: 108213117, 108215857; 2,3-bisphosphoglycerate-independent phosphoglycerate mutase: 108215943, 108227225; 2,3-bisphosphoglycerate-dependent phosphoglycerate mutase: 108193615.
  alpha-D-Glucose 6-phosphate <=> beta-D-Fructose 6-phosphate (R02740, EC 5.3.1.9). Catalysed by glucose-6-phosphate isomerase: 108214821, 108227561.
  Homogentisate <=> 4-Maleylacetoacetate. Homogentisate + Oxygen <=> 4-Maleylacetoacetate (R02519, EC 1.13.11.5). Catalysed by homogentisate 1,2-dioxygenase: 108199911.
  4-Maleylacetoacetate <=> 4-Fumarylacetoacetate (R03181, EC 5.2.1.2). Catalysed by maleylacetoacetate isomerase: 108192985, 108192986, 108200492, 108204942.
  3-Fumarylpyruvate <=> Fumarate + Pyruvate. 3-Fumarylpyruvate + H2O <=> Fumarate + Pyruvate (R01085, EC 3.7.1.5). Catalysed by acylpyruvate hydrolase: 108196568, 108197424.
  Formate <=> CO2. Formate + NAD+ <=> H+ + CO2 + NADH (R00519, EC 1.17.1.9). Catalysed by formate dehydrogenase: 108227360.
  S-(Hydroxymethyl)glutathione <=> S-Formylglutathione. S-(Hydroxymethyl)glutathione + NAD+ <=> S-Formylglutathione + NADH + H+ (R06983, EC 1.1.1.284). Catalysed by S-(hydroxymethyl)glutathione dehydrogenase / alcohol dehydrogenase: 108205051, 108212174, 108214322, 108214323, 108214324, 108214325, 108225144.
  S-Formylglutathione <=> Formate. S-Formylglutathione + H2O <=> Formate + Glutathione (R00527, EC 3.1.2.12). Catalysed by S-formylglutathione hydrolase: 108215707.
  D-Gluconic acid <=> 6-Phospho-D-gluconate. ATP + D-Gluconic acid <=> ADP + 6-Phospho-D-gluconate (R01737, EC 2.7.1.12). Catalysed by gluconokinase: 108214363.
  L-Aspartate 4-semialdehyde <=> (2S,4S)-4-Hydroxy-2,3,4,5-tetrahydrodipicolinate. L-Aspartate 4-semialdehyde + Pyruvate <=> (2S,4S)-4-Hydroxy-2,3,4,5-tetrahydrodipicolinate + H2O (R10147, EC 4.3.3.7). Catalysed by 4-hydroxy-tetrahydrodipicolinate synthase: 108205839, 108210202.
  Xanthine <=> Urate. Xanthine + NAD+ + H2O <=> Urate + NADH + H+ (R02103, EC 1.17.1.4). Catalysed by xanthine dehydrogenase/oxidase: 108226793.
  Urate <=> 5-Hydroxyisourate. Urate + Oxygen + H2O <=> 5-Hydroxyisourate + Hydrogen peroxide (R02106, EC 1.7.3.3). Catalysed by urate oxidase: 108205953.
  (S)-Allantoin <=> Allantoate. (S)-Allantoin + H2O <=> Allantoate (R02425, EC 3.5.2.5). Catalysed by allantoinase: 108205102.
  Urea <=> HCO3- + Ammonia. Urea + 2 H2O <=> HCO3- + 2 Ammonia (R13420, EC 3.5.1.5). Catalysed by urease: 108202937.
  Ammonia <=> L-Glutamine. ATP + L-Glutamate + Ammonia <=> ADP + Orthophosphate + L-Glutamine (R00253, EC 6.3.1.2). Catalysed by glutamine synthetase: 108195175, 108199658, 108200704, 108204419, 108211600, 108216208.
  (S)-Ureidoglycolate <=> Ammonia + CO2. (S)-Ureidoglycolate + H2O <=> Glyoxylate + 2 Ammonia + CO2 (R00469, EC 3.5.1.116). Catalysed by ureidoglycolate amidohydrolase: 108197102.
  Allantoate <=> (S)-Ureidoglycine. Allantoate + H2O <=> (S)-Ureidoglycine + Ammonia + CO2 (R02423, EC 3.5.3.9). Catalysed by allantoate deiminase: 108225564.
  (S)-Ureidoglycine <=> (S)-Ureidoglycolate. (S)-Ureidoglycine + H2O <=> (S)-Ureidoglycolate + Ammonia (R05554, EC 3.5.3.26). Catalysed by (S)-ureidoglycine aminohydrolase: 108209423.
  1,3,7-Trimethyluric acid <=> 3,6,8-Trimethylallantoin. 1,3,7-Trimethyluric acid + Oxygen + 2 H2O <=> 3,6,8-Trimethylallantoin + CO2 + Hydrogen peroxide (R07981, EC 1.7.3.3). Catalysed by urate oxidase: 108205953.
  Acrylic acid <=> Acrylamide. Acrylic acid + Ammonia <=> Acrylamide + H2O (R05551, EC 3.5.1.4). Catalysed by amidase: 108201847, 108205138, 108208492, 108222337, 108222932.
  Sulfate <=> Adenylyl sulfate. ADP + Sulfate <=> Orthophosphate + Adenylyl sulfate (R00530, EC 2.7.7.5). Catalysed by sulfate adenylyltransferase (ADP) / adenylylsulfatase: 108197463.
  3'-Phosphoadenylyl sulfate <=> Adenylyl sulfate. 3'-Phosphoadenylyl sulfate + H2O <=> Adenylyl sulfate + Orthophosphate (R00508, EC 3.1.3.7). Catalysed by 3'(2'), 5'-bisphosphate nucleotidase: 108199986, 108205877, 108220505; 3'(2'), 5'-bisphosphate nucleotidase / inositol polyphosphate 1-phosphatase: 108204352.
  Sulfite <=> Sulfate. Sulfite + Oxygen + H2O <=> Sulfate + Hydrogen peroxide (R00533, EC 1.8.3.1). Catalysed by sulfite oxidase: 108228070.
  Sulfite <=> Adenylyl sulfate. AMP + Sulfite + Glutathione disulfide <=> Adenylyl sulfate + 2 Glutathione (R05717, EC 1.8.4.9). Catalysed by adenylyl-sulfate reductase (glutathione): 108204316, 108210263.
  S-Sulfanylglutathione <=> Sulfite. S-Sulfanylglutathione + Oxygen + H2O <=> Glutathione + Sulfite (R08678, EC 1.13.11.18). Catalysed by sulfur dioxygenase: 108223439.
  Methanethiol <=> Hydrogen sulfide. Methanethiol + Oxygen + H2O <=> Hydrogen sulfide + Formaldehyde + Hydrogen peroxide (R01851, EC 1.8.3.4). Catalysed by methanethiol oxidase: 108199774.
  Thiosulfate <=> Sulfite. Thiosulfate + Cyanide ion <=> Sulfite + Thiocyanate (R01931, EC 2.8.1.1). Catalysed by thiosulfate/3-mercaptopyruvate sulfurtransferase: 108193004, 108224068.
  D-Glucose 1-phosphate <=> UDP-glucose. UTP + D-Glucose 1-phosphate <=> Diphosphate + UDP-glucose (R00289, EC 2.7.7.64, 2.7.7.9). Catalysed by UTP--glucose-1-phosphate uridylyltransferase: 108202942, 108204217, 108219069; UDP-sugar pyrophosphorylase: 108204601.
  UDP-glucose <=> UDP-glucuronate. UDP-glucose + H2O + 2 NAD+ <=> UDP-glucuronate + 2 NADH + 2 H+ (R00286, EC 1.1.1.22). Catalysed by UDPglucose 6-dehydrogenase: 108193580, 108195155, 108199999, 108215188.
  O-Phospho-L-serine <=> L-Serine. O-Phospho-L-serine + H2O <=> L-Serine + Orthophosphate (R00582, EC 3.1.3.3). Catalysed by phosphoserine phosphatase: 108200513.
  Ethanol <=> Acetaldehyde. Ethanol + NADP+ <=> Acetaldehyde + NADPH + H+ (R00746, EC 1.1.1.2). Catalysed by alcohol dehydrogenase (NADP+): 108196455, 108196999, 108197733, 108199897, 108222477.
  Ethanol <=> Acetaldehyde. Ethanol + NAD+ <=> Acetaldehyde + NADH + H+ (R00754, EC 1.1.1.1). Catalysed by S-(hydroxymethyl)glutathione dehydrogenase / alcohol dehydrogenase: 108205051, 108212174, 108214322, 108214323, 108214324, 108214325, 108225144; alcohol dehydrogenase class-P: 108199816, 108199900, 108214136, 108217675, 108217676.
  D-Fructose 1-phosphate <=> Glycerone phosphate. D-Fructose 1-phosphate <=> Glycerone phosphate + D-Glyceraldehyde (R02568, EC 4.1.2.13). Catalysed by fructose-bisphosphate aldolase, class I: 108192787, 108195931, 108203020, 108204499, 108209921, 108213224, 108218586, 108219129, 108228016.
  alpha-D-Glucose <=> beta-D-Glucose (R01602, EC 5.1.3.3). Catalysed by aldose 1-epimerase: 108195018, 108195479, 108197533, 108209124, 135148413, 135148417.
  beta-D-Glucose <=> beta-D-Glucose 6-phosphate. ATP + beta-D-Glucose <=> ADP + beta-D-Glucose 6-phosphate (R01600, EC 2.7.1.1). Catalysed by hexokinase: 108195986, 108199548, 108203143, 108209997, 108225510.
  alpha-D-Glucose <=> alpha-D-Glucose 6-phosphate. ATP + alpha-D-Glucose <=> ADP + alpha-D-Glucose 6-phosphate (R01786, EC 2.7.1.1). Catalysed by hexokinase: 108195986, 108199548, 108203143, 108209997, 108225510.
  D-Glucose 1-phosphate <=> alpha-D-Glucose 6-phosphate (R00959, EC 5.4.2.2). Catalysed by phosphoglucomutase: 108196206, 108199291, 108199928.
  Benzoyl phosphate <=> Benzoate. Benzoyl phosphate + H2O <=> Benzoate + Orthophosphate (R01421, EC 3.6.1.7). Catalysed by acylphosphatase: 108218526.
  D-Glucuronate <=> D-Glucuronate 1-phosphate. ATP + D-Glucuronate <=> ADP + D-Glucuronate 1-phosphate (R01476, EC 2.7.1.43). Catalysed by glucuronokinase: 108225231.
  D-Glucuronate 1-phosphate <=> UDP-glucuronate. UTP + D-Glucuronate 1-phosphate <=> Diphosphate + UDP-glucuronate (R01381, EC 2.7.7.64). Catalysed by UDP-sugar pyrophosphorylase: 108204601.
  Pyridoxine <=> Pyridoxal. Pyridoxine + NADP+ <=> Pyridoxal + NADPH + H+ (R01708, EC 1.1.1.65). Catalysed by pyridoxine 4-dehydrogenase: 108210442.
  Pyridoxamine <=> Pyridoxal. Pyridoxamine + H2O + Oxygen <=> Pyridoxal + Ammonia + Hydrogen peroxide (R01710, EC 1.4.3.5). Catalysed by pyridoxamine 5'-phosphate oxidase: 108210067; pyridoxal 5'-phosphate synthase / NAD(P)H-hydrate epimerase: 108219493.
  Pyridoxine <=> Pyridoxal. Pyridoxine + Oxygen <=> Pyridoxal + Hydrogen peroxide (R01711, EC 1.4.3.5). Catalysed by pyridoxamine 5'-phosphate oxidase: 108210067; pyridoxal 5'-phosphate synthase / NAD(P)H-hydrate epimerase: 108219493.
  L-Homoserine <=> O-Phospho-L-homoserine. ATP + L-Homoserine <=> ADP + O-Phospho-L-homoserine (R01771, EC 2.7.1.39). Catalysed by homoserine kinase: 108208735.
  O-Phospho-L-homoserine <=> L-Threonine. O-Phospho-L-homoserine + H2O <=> L-Threonine + Orthophosphate (R01466, EC 4.2.3.1). Catalysed by threonine synthase: 108209917.
  L-Threonine <=> Glycine. L-Threonine <=> Glycine + Acetaldehyde (R00751, EC 4.1.2.48). Catalysed by threonine aldolase: 108204936.
  L-Homoserine <=> L-Aspartate 4-semialdehyde. L-Homoserine + NAD+ <=> L-Aspartate 4-semialdehyde + NADH + H+ (R01773, EC 1.1.1.3). Catalysed by bifunctional aspartokinase / homoserine dehydrogenase 1: 108204339.
  L-Homoserine <=> L-Aspartate 4-semialdehyde. L-Homoserine + NADP+ <=> L-Aspartate 4-semialdehyde + NADPH + H+ (R01775, EC 1.1.1.3). Catalysed by bifunctional aspartokinase / homoserine dehydrogenase 1: 108204339.
  Pectin <=> Pectate. Pectin + n H2O <=> n Methanol + Pectate (R02362, EC 3.1.1.11). Catalysed by pectinesterase: 108192451, 108193704, 108194547, 108195277, 108195343, 108195530, 108195608, 108196195, 108196692, 108196931, 108197000, 108197632, 108197794, 108197964, 108198812, 108198944, 108199311, 108199564, 108199981, 108200342, 108201034, 108201035, 108201156, 108201562, 108201582, 108201583, 108201585, 108202056, 108202077, 108202141, 108202297, 108204621, 108205347, 108206875, 108207846, 108208357, 108208454, 108209740, 108210976, 108211783, 108212157, 108212464, 108212866, 108212867, 108212868, 108213026, 108214847, 108215117, 108216445, 108218904, 108219599, 108219793, 108219802, 108219809, 108219818, 108220333, 108222117, 108222122, 108222961, 108223125, 108223684, 108225443, 108225444, 108225554, 108226035, 108226712, 108226789, 108226967, 108227157, 108227242, 108227732.
  Pectate <=> Digalacturonate. Pectate + H2O <=> Digalacturonate + Pectate (R02360, EC 3.2.1.15). Catalysed by polygalacturonase: 108193183, 108194526, 108194527, 108194528, 108195019, 108195546, 108195614, 108198398, 108198877, 108198948, 108199130, 108200394, 108201716, 108201717, 108201719, 108202010, 108208322, 108213411, 108218429, 108218514, 108222189, 108226234.
  Digalacturonate <=> D-Galacturonate. Digalacturonate + H2O <=> 2 D-Galacturonate (R07413, EC 3.2.1.67). Catalysed by galacturan 1,4-alpha-galacturonidase: 108194356, 108194384, 108195448, 108196208, 108199081, 108201203, 108207604, 108207605, 108207833, 108208538, 108212197, 108212198, 108221160, 108221286, 108222542, 108224493, 108226356, 108226374, 108227679.
  Pectate <=> 4-(4-Deoxy-alpha-D-gluc-4-enuronosyl)-D-galacturonate. Pectate <=> 4-(4-Deoxy-alpha-D-gluc-4-enuronosyl)-D-galacturonate + Pectate (R02361, EC 4.2.2.2). Catalysed by pectate lyase: 108192276, 108193434, 108193797, 108193946, 108195275, 108195342, 108198420, 108199393, 108199856, 108202189, 108202648, 108203122, 108204310, 108205806, 108206504, 108207823, 108208160, 108210149, 108210949, 108213710, 108215561, 108217183, 108219444, 108219740, 108221353, 108222514, 108223274, 108223466, 108223751, 108224278, 108224700, 108227202, 135147374.
  6-Hydroxyhexanoic acid <=> Adipate semialdehyde. 6-Hydroxyhexanoic acid + NADP+ <=> Adipate semialdehyde + NADPH + H+ (R05231, EC 1.1.1.2). Catalysed by alcohol dehydrogenase (NADP+): 108196455, 108196999, 108197733, 108199897, 108222477.
  LL-2,6-Diaminoheptanedioate <=> meso-2,6-Diaminoheptanedioate (R02735, EC 5.1.1.7). Catalysed by diaminopimelate epimerase: 108210796.
  meso-2,6-Diaminoheptanedioate <=> L-Lysine. meso-2,6-Diaminoheptanedioate <=> L-Lysine + CO2 (R00451, EC 4.1.1.20). Catalysed by diaminopimelate decarboxylase: 108214320.
  3-Hydroxy-3-(4-methylpent-3-en-1-yl)glutaryl-CoA <=> 7-Methyl-3-oxo-6-octenoyl-CoA. 3-Hydroxy-3-(4-methylpent-3-en-1-yl)glutaryl-CoA <=> 7-Methyl-3-oxo-6-octenoyl-CoA + Acetate (R08090, EC 4.1.3.4). Catalysed by hydroxymethylglutaryl-CoA lyase: 108193232, 108223429.
  (2E)-5-Methylhexa-2,4-dienoyl-CoA <=> 3-Hydroxy-5-methylhex-4-enoyl-CoA. (2E)-5-Methylhexa-2,4-dienoyl-CoA + H2O <=> 3-Hydroxy-5-methylhex-4-enoyl-CoA (R08093, EC 4.2.1.17). Catalysed by enoyl-CoA hydratase: 108200336.
  O-Phospho-L-serine <=> 3-Phosphonooxypyruvate. O-Phospho-L-serine + 2-Oxoglutarate <=> 3-Phosphonooxypyruvate + L-Glutamate (R04173, EC 2.6.1.52). Catalysed by phosphoserine aminotransferase: 108200165.
  2,3,4,5-Tetrahydrodipicolinate <=> (2S,4S)-4-Hydroxy-2,3,4,5-tetrahydrodipicolinate. 2,3,4,5-Tetrahydrodipicolinate + NAD+ + H2O <=> (2S,4S)-4-Hydroxy-2,3,4,5-tetrahydrodipicolinate + NADH + H+ (R04198, EC 1.17.1.8). Catalysed by 4-hydroxy-tetrahydrodipicolinate reductase: 108204400.
  2,3,4,5-Tetrahydrodipicolinate <=> (2S,4S)-4-Hydroxy-2,3,4,5-tetrahydrodipicolinate. 2,3,4,5-Tetrahydrodipicolinate + NADP+ + H2O <=> (2S,4S)-4-Hydroxy-2,3,4,5-tetrahydrodipicolinate + NADPH + H+ (R04199, EC 1.17.1.8). Catalysed by 4-hydroxy-tetrahydrodipicolinate reductase: 108204400.
  Chloroacetaldehyde <=> Chloroacetic acid. Chloroacetaldehyde + NAD+ + H2O <=> Chloroacetic acid + NADH + H+ (R05286, EC 1.2.1.3). Catalysed by aldehyde dehydrogenase (NAD+): 108192274, 108192311, 108196935, 108197406, 108199229, 108203450, 108208439, 108210570, 108214111, 108223742.
  trans-3-Chloro-2-propene-1-ol <=> trans-3-Chloroallyl aldehyde. trans-3-Chloro-2-propene-1-ol + NAD+ <=> trans-3-Chloroallyl aldehyde + NADH + H+ (R05233, EC 1.1.1.1). Catalysed by S-(hydroxymethyl)glutathione dehydrogenase / alcohol dehydrogenase: 108205051, 108212174, 108214322, 108214323, 108214324, 108214325, 108225144.
  trans-3-Chloroallyl aldehyde <=> trans-3-Chloroacrylic acid. trans-3-Chloroallyl aldehyde + H2O <=> trans-3-Chloroacrylic acid + 2 H+ (R05237, EC 1.2.1.3). Catalysed by aldehyde dehydrogenase (NAD+): 108192274, 108192311, 108196935, 108197406, 108199229, 108203450, 108208439, 108210570, 108214111, 108223742.
  cis-3-Chloro-2-propene-1-ol <=> cis-3-Chloroallyl aldehyde. cis-3-Chloro-2-propene-1-ol + NAD+ <=> cis-3-Chloroallyl aldehyde + NADH + H+ (R05234, EC 1.1.1.1). Catalysed by S-(hydroxymethyl)glutathione dehydrogenase / alcohol dehydrogenase: 108205051, 108212174, 108214322, 108214323, 108214324, 108214325, 108225144.
  cis-3-Chloroallyl aldehyde <=> cis-3-Chloroacrylic acid. cis-3-Chloroallyl aldehyde + H2O <=> cis-3-Chloroacrylic acid + 2 H+ (R05238, EC 1.2.1.3). Catalysed by aldehyde dehydrogenase (NAD+): 108192274, 108192311, 108196935, 108197406, 108199229, 108203450, 108208439, 108210570, 108214111, 108223742.
  1-Hydroxymethylnaphthalene <=> 1-Naphthaldehyde. 1-Hydroxymethylnaphthalene + NAD+ <=> 1-Naphthaldehyde + NADH + H+ (R06917, EC 1.1.1.1). Catalysed by S-(hydroxymethyl)glutathione dehydrogenase / alcohol dehydrogenase: 108205051, 108212174, 108214322, 108214323, 108214324, 108214325, 108225144.
  (2-Naphthyl)methanol <=> 2-Naphthaldehyde. (2-Naphthyl)methanol + NAD+ <=> 2-Naphthaldehyde + NADH + H+ (R06927, EC 1.1.1.1). Catalysed by S-(hydroxymethyl)glutathione dehydrogenase / alcohol dehydrogenase: 108205051, 108212174, 108214322, 108214323, 108214324, 108214325, 108225144.
  2-Phenylacetamide <=> Phenylacetic acid. 2-Phenylacetamide + H2O <=> Phenylacetic acid + Ammonia (R02540, EC 3.5.1.4). Catalysed by amidase: 108201847, 108205138, 108208492, 108222337, 108222932.
  Benzamide <=> Benzoate. Benzamide + H2O <=> Benzoate + Ammonia (R05590, EC 3.5.1.4). Catalysed by amidase: 108201847, 108205138, 108208492, 108222337, 108222932.
  (R)-Lactate <=> Methylglyoxal. (R)-Lactate <=> Methylglyoxal + H2O (R09796, EC 4.2.1.130). Catalysed by D-lactate dehydratase: 108206713, 108218153, 108219409.

Other genes on the map
  108210134: probable isoprenylcysteine alpha-carbonyl methylesterase ICMEL2 isoform X1 [K15889; EC 3.1.1.-]
  108210803: isoprenylcysteine alpha-carbonyl methylesterase ICME [K15889; EC 3.1.1.-]

Modules complete in this genome
  Pentose phosphate pathway (Pentose phosphate cycle) (M00004)
  Pentose phosphate pathway, oxidative phase, glucose-6P => ribulose-5P (M00006)
  Pentose phosphate pathway, non-oxidative phase, fructose-6P => ribose-5P (M00007)
  C4-dicarboxylic acid cycle, phosphoenolpyruvate carboxykinase type (M00170)
  C4-dicarboxylic acid cycle, NAD - malic enzyme type (M00171)
  C4-dicarboxylic acid cycle, NADP - malic enzyme type (M00172)
  Assimilatory nitrate reduction, nitrate => ammonia (M00531)
  CAM (Crassulacean acid metabolism), dark (M00168)
  Reductive pentose phosphate cycle (Calvin cycle) (M00165)
  CAM (Crassulacean acid metabolism), light (M00169)
